AGORA2 Escherichia coli P0302308 12: ROS detoxification
Organism: Escherichia coli P0302308 12
3 reactions and 6 genes.

1. Superoxide Dismutase (SPODM), EC 1.15.1.1
   2 proton + 2 superoxide -> Hydrogen peroxide + O2  (cytosol)
   Genes: ECP030230812_RS04060 or ECP030230812_RS15730 or ECP030230812_RS15775

2. hydrogen peroxide reductase (thioredoxin) (THIORDXi), EC 1.11.1.7
   Hydrogen peroxide + Reduced thioredoxin -> 2 Water + Oxidized thioredoxin  (cytosol)
   Genes: ECP030230812_RS04895

3. Hydrogen-Peroxide:Hydrogen-Peroxide Oxidoreductase Ec:1.11.1.6 (r0010)
   2 Hydrogen peroxide -> 2 Water + O2  (cytosol)
   Genes: ECP030230812_RS03870 or ECP030230812_RS15350